L-tyrosine degradation I in an organism or community that the file does not name
Subsystem of ecoli_k12 (kshitijtandon/fisabio-gapseq-workshop), a genome-scale metabolic model of an organism or community that the file does not name. It holds 3 reactions and 3 genes.

- 2-Oxoglutarate + L-Tryptophan ⇌ L-Glutamate + Indolepyruvate in the cytosol. L-Tryptophan:2-oxoglutarate aminotransferase (EC 2.6.1.1, 2.6.1.57, 2.6.1.27), encoded by NP_415448.1 or NP_418478.1.
- 2-Oxoglutarate + 5-Hydroxy-L-tryptophan ⇌ L-Glutamate + 5-Hydroxyindolepyruvate in the cytosol. 5-Hydroxy-L-tryptophan:2-oxoglutarate aminotransferase (EC 2.6.1.1, 2.6.1.57, 2.6.1.27), encoded by NP_415448.1 or NP_418478.1.
- H2O + Fumarylacetoacetate → H+ + Fumarate + Acetoacetate in the cytosol. 4-fumarylacetoacetate fumarylhydrolase (EC 3.7.1.2), encoded by NP_415698.1.

Genes: NP_415448.1, NP_418478.1, NP_415698.1